Cardiolipin Biosynthesis CL(18:1(9Z)/18:0/22:5(7Z,10Z,13Z,16Z,19Z)/18:1(11Z)) (SMP0094446, PW095467)

Organism: Rattus norvegicus
Category: Metabolic

Description
Cardiolipin (CL) is an important component of the inner mitochondrial membrane where it constitutes about 20% of the total lipid composition. It is essential for the optimal function of numerous enzymes that are involved in mitochondrial energy metabolism (Wikipedia). Cardiolipin biosynthesis occurs mainly in the mitochondria, but there also exists an alternative synthesis route for CDP-diacylglycerol that takes place in the endoplasmic reticulum. This second route may supplement this pathway. All membrane-localized enzymes are coloured dark green in the image. First, dihydroxyacetone phosphate (or glycerone phosphate) from glycolysis is used by the cytosolic enzyme glycerol-3-phosphate dehydrogenase [NAD(+)] to synthesize sn-glycerol 3-phosphate. Second, the mitochondrial outer membrane enzyme glycerol-3-phosphate acyltransferase esterifies an acyl-group to the sn-1 position of sn-glycerol 3-phosphate to form 1-acyl-sn-glycerol 3-phosphate (lysophosphatidic acid or LPA). Third, the enzyme 1-acyl-sn-glycerol-3-phosphate acyltransferase converts LPA into phosphatidic acid (PA or 1,2-diacyl-sn-glycerol 3-phosphate) by esterifying an acyl-group to the sn-2 position of the glycerol backbone. PA is then transferred to the inner mitochondrial membrane to continue cardiolipin synthesis. Fourth, magnesium-dependent phosphatidate cytidylyltransferase catalyzes the conversion of PA into CDP-diacylglycerol. Fifth, CDP-diacylglycerol--glycerol-3-phosphate 3-phosphatidyltransferase synthesizes phosphatidylglycerophosphate (PGP). Sixth, phosphatidylglycerophosphatase and protein-tyrosine phosphatase dephosphorylates PGP to form phosphatidylglycerol (PG). Last, cardiolipin synthase catalyzes the synthesis of cardiolipin by transferring a phosphatidyl group from a second CDP-diacylglycerol to PG. It requires a divalent metal cation cofactor.

Reactions and transport
1. NADH + Dihydroxyacetone phosphate + Hydrogen Ion => NAD + Glycerol 3-phosphate; catalyst: Glycerol-3-phosphate dehydrogenase [NAD(+)], cytoplasmic (Gpd1l)
2. Oleoyl-CoA + Glycerol 3-phosphate => Coenzyme A + LPA(18:1(9Z)/0:0); catalyst: Glycerol-3-phosphate acyltransferase 2, mitochondrial (Gpat2)
3. LPA(18:1(9Z)/0:0) + Stearoyl-CoA => Coenzyme A + PA(18:1(9Z)/18:0); catalyst: 1-acylglycerol-3-phosphate O-acyltransferase 1
4. Transport: PA(18:1(9Z)/18:0) [Mitochondrial Outer Membrane] => PA(18:1(9Z)/18:0) [Mitochondrial Inner Membrane]
5. Cytidine triphosphate + PA(18:1(9Z)/18:0) => CDP-DG(18:1(9Z)/18:0) + Pyrophosphate; catalyst: Phosphatidate cytidylyltransferase (Cds2); EC 2.7.7.41
6. CDP-DG(18:1(9Z)/18:0) + Glycerol 3-phosphate => Cytidine monophosphate + PGP(18:1(9Z)/18:0); catalyst: CDP-diacylglycerol--glycerol-3-phosphate 3-phosphatidyltransferase (Pgs1); EC 2.7.8.5
7. Water + PGP(18:1(9Z)/18:0) => PG(18:1(9Z)/18:0) + Phosphate; catalyst: Phosphatidylglycerophosphatase and protein-tyrosine phosphatase 1 (Ptpmt1)
8. CDP-DG(22:5(7Z,10Z,13Z,16Z,19Z)/18:1(11Z)) + PG(18:1(9Z)/18:0) => Cytidine monophosphate + CL(18:1(9Z)/18:0/22:5(7Z,10Z,13Z,16Z,19Z)/18:1(11Z)); catalyst: Cardiolipin synthase (CMP-forming) (Crls1)

Linked pathways
Glycolysis via Dihydroxyacetone phosphate

Proteins
Phosphatidate cytidylyltransferase (Cds2, G3V8W2); Phosphatidylglycerophosphatase and protein-tyrosine phosphatase 1 (Ptpmt1, G3V7B6); CDP-diacylglycerol--glycerol-3-phosphate 3-phosphatidyltransferase (Pgs1, D4A5W8); Cardiolipin synthase (CMP-forming) (Crls1, Q5U2V5); Glycerol-3-phosphate dehydrogenase [NAD(+)] (Gpd1l, D3ZAP9); Glycerol-3-phosphate acyltransferase 2, mitochondrial (Gpat2, D3ZI76); 1-acylglycerol-3-phosphate O-acyltransferase 1

Metabolites
CDP-DG(18:1(9Z)/18:0); CDP-DG(22:5(7Z,10Z,13Z,16Z,19Z)/18:1(11Z)); CL(18:1(9Z)/18:0/22:5(7Z,10Z,13Z,16Z,19Z)/18:1(11Z)); Coenzyme A; Cytidine monophosphate; Cytidine triphosphate; Dihydroxyacetone phosphate; Glycerol 3-phosphate; Hydrogen Ion; LPA(18:1(9Z)/0:0); NAD; NADH; Oleoyl-CoA; PA(18:1(9Z)/18:0); PG(18:1(9Z)/18:0); PGP(18:1(9Z)/18:0); Phosphate; Pyrophosphate; Stearoyl-CoA; Water